One subsystem of 1206734.4 (emmamglass/ProbioticsAndWomensHealth), a genome-scale metabolic model of Nocardia paucivorans NBRC 100373: 3 reactions and 3 genes.
The model file names no subsystems; reactions are grouped by the subsystem or pathway that their identifiers have in BiGG, VMH, KEGG or MetaCyc, so a group may be only a fragment of its pathway.
Gene identifiers with a prefix, such as ncy:NOCYR_3653, appear to be sequence matches in KEGG and can belong to other species.

- Inositol 1-phosphate + H2O -> L-Inositol + Phosphate in the cytosol. 1D-myo-Inositol 1-phosphate phosphohydrolase (EC 3.1.3.25), encoded by ncy:NOCYR_3653 or nah:F5544_15885.
- Inositol 4-phosphate + H2O -> Phosphate + L-Inositol in the cytosol. 1D-myo-Inositol 4-phosphate phosphohydrolase (EC 3.1.3.25), encoded by ncy:NOCYR_3653 or nah:F5544_15885.
- scyllo-Inositol + NADP <-> 2-Inosose + NADPH + H+ in the cytosol. scyllo-inositol:NADP+ oxidoreductase (EC 1.1.1.-, 1.1.1.371), encoded by fgi:OP10G_4641.

Subsystem: Inositol phosphate metabolism